AGORA2 Escherichia coli O104 H4 str H112180280: CoA synthesis
Organism: Escherichia coli O104 H4 str H112180280
13 reactions and 11 genes.

- ATP + pantetheine ⇌ ADP + H+ + Pantetheine 4-phosphate in the cytosol. ATP:Pantothenate 4-Phosphotransferase (EC 2.7.1.33), encoded by 1042804.3.5149_7.peg. MetaNetX MNXR5843.
- ATP + H+ + Pantetheine 4-phosphate → Dephospho-CoA + Diphosphate in the cytosol. Phosphopantetheine Adenylyltransferase (Ec 2.7.7.3), encoded by 1042804.3.2821_15.peg. MetaNetX MNXR4514.
- ATP + Dephospho-CoA → ADP + CoA + H+ in the cytosol. Dephospho Coenzyme A Kinase (EC 2.7.1.24), encoded by 1042804.3.4091_12.peg. Rhea 18248; KEGG R00130; MetaNetX MNXR97762.
- 2-Dehydropantoate ⇌ 3-methyl-2-oxobutanoate + formaldehyde in the cytosol. 2 dehydropantoate formaldehyde lyase 3 methyl 2 oxobutanoate forming, encoded by GQU_RS0224900. MetaNetX MNXR7147.
- 3-methyl-2-oxobutanoate + H2O + 5,10-Methylenetetrahydrofolate → 2-Dehydropantoate + 5,6,7,8-Tetrahydrofolate in the cytosol. 3-methyl-2-oxobutanoate hydroxymethyltransferase (EC 2.1.2.11), encoded by 1042804.3.4059.peg. MetaNetX MNXR3626.
- 2-Dehydropantoate + H+ + NADPH → NADP+ + (R)-Pantoate in the cytosol. 2-dehydropantoate 2-reductase (EC 1.1.1.169), encoded by 1042804.3.3737.peg.
- beta-alanine + ATP + (R)-Pantoate → AMP + H+ + (R)-Pantothenate + Diphosphate in the cytosol. pantothenate synthase (EC 6.3.2.1), encoded by 1042804.3.4060.peg. MetaNetX MNXR4088.
- ATP + (R)-Pantothenate → D-4-Phosphopantothenate + ADP + H+ in the cytosol. Pantothenate Kinase (EC 2.7.1.33), encoded by 1042804.3.5149_7.peg. Rhea 16376; KEGG R03018; MetaNetX MNXR103050.
- D-4-Phosphopantothenate + ATP + L-cysteine → N-((R)-4-Phosphopantothenoyl)-L-cysteine + AMP + H+ + Diphosphate in the cytosol. Phosphopantothenate-Cysteine Ligase (EC 6.3.2.-, 6.3.2.5), encoded by GQU_RS0222705. Rhea 25159; KEGG R04230; MetaNetX MNXR103120.
- N-((R)-4-Phosphopantothenoyl)-L-cysteine + H+ → CO2 + Pantetheine 4-phosphate in the cytosol. Phosphopantothenoylcysteine Decarboxylase (EC 4.1.1.36), encoded by 1042804.3.2816.peg. Rhea 16796; KEGG R03269; MetaNetX MNXR103098.
- D-4-Phosphopantothenate + CTP + L-cysteine → N-((R)-4-Phosphopantothenoyl)-L-cysteine + CMP + H+ + Diphosphate in the cytosol. (R)-4-Phosphopantothenate:L-Cysteine Ligase Ec:6.3.2.5, encoded by 1042804.3.2816.peg. MetaNetX MNXR4400.
- apoprotein + CoA → acyl carrier protein + H+ + adenosine 3,5-bismonophosphate(4-) in the cytosol. acyl-carrier protein synthase (EC 2.7.8.7), encoded by GQU_RS0216740. MetaNetX MNXR81542.
- acyl carrier protein + H2O → apoprotein + H+ + Pantetheine 4-phosphate in the cytosol. [acyl-carrier-protein] phosphodiesterase (EC 3.1.4.14), encoded by GQU_RS0203660. MetaNetX MNXR81549.